Streptomyces coelicolor A3(2) (jmcamza/biotech-strains-gems): Cell wall
Organism: Streptomyces coelicolor
8 reactions.
The model file names no subsystems; reactions are grouped by the subsystem or pathway that their identifiers have in BiGG, VMH, KEGG or MetaCyc, so a group may be only a fragment of its pathway.

1. Lipoteichoic acid synthesis  n24   linked  glucose substituted
   2400 UDPglucose + 2400 CDPglycerol + Diglucosyl 1 2 diacylglycerol → 2400 CMP + 4800 H+ + 2400 UDP + Lipoteichoic acid n24 linked glucose substituted  (cytosol)

2. Lipoteichoic acid synthesis  n24   linked  N acetylglucosamine substituted
   2400 UDP-N-acetyl-D-glucosamine + 2400 CDPglycerol + Diglucosyl 1 2 diacylglycerol → 2400 CMP + 4800 H+ + 2400 UDP + Lipoteichoic acid n24 linked N acetyl D glucosamine  (cytosol)

3. Lipoteichoic acid synthesis  n24   unliked  D alanine substituted
   2400 D-Alanine + 2400 ATP + 2400 H2O + 2400 CDPglycerol + Diglucosyl 1 2 diacylglycerol → 2400 AMP + 2400 CMP + 4800 H+ + 2400 Diphosphate + Lipoteichoic acid n24 linked D alanine substituted  (cytosol)

4. Lipoteichoic acid synthesis  n24   linked  unsubstituted
   2400 CDPglycerol + Diglucosyl 1 2 diacylglycerol → 2400 CMP + 2400 H+ + Lipoteichoic acid n24 linked unsubstituted  (cytosol)

5. Peptidoglycan subunit synthesis
   Undecaprenyl-diphospho-N-acetylmuramoyl-(N-acetylglucosamine)-L-ala-D-glu-meso-2,6-diaminopimeloyl-D-ala-D-ala → H+ + Undecaprenyl diphosphate + Peptidoglycan subunit of Bacillus subtilis  (cytosol)

6. Glycerol teichoic acid  n45   unlinked  unsubstituted
   UDP-N-acetyl-D-glucosamine + UDP-N-acetyl-D-mannosamine + 45 CDPglycerol → 45 CMP + 46 H+ + UDP + UMP + Glycerol teichoic acid n45 unlinked unsubstituted  (cytosol)

7. Glycerol teichoic acid  n45   unlinked  D ala substituted
   45 D-Alanine + 45 ATP + 45 H2O + UDP-N-acetyl-D-glucosamine + UDP-N-acetyl-D-mannosamine + 45 CDPglycerol → 45 AMP + 45 CMP + 91 H+ + 45 Diphosphate + UDP + UMP + Glycerol teichoic acid n45 unlinked D ala substituted  (cytosol)

8. Glycerol teichoic acid  n45   unlinked  glucose substituted
   H2O + UDP-N-acetyl-D-glucosamine + UDP-N-acetyl-D-mannosamine + 45 UDPglucose + 45 CDPglycerol → 45 CMP + 91 H+ + 46 UDP + UMP + Glycerol teichoic acid n45 unlinked glucose substituted  (cytosol)